A KEGG organism pathway
Organism: Natronorubrum bangense (Prokaryotes > Archaea > Methanobacteriota > Natronorubrum) (part 2 of 6)
The steps and any description are KEGG's general ones. This genome's genes are matched to them by orthology.

## Reaction sequence 14
Step 5: Coenzyme F420-0 <=> Coenzyme F420-1. Coenzyme F420-0 + GTP + L-Glutamate <=> Coenzyme F420-1 + GDP + Orthophosphate (R09399, EC 6.3.2.31). Catalysed by coenzyme F420-0:L-glutamate ligase / coenzyme F420-1:gamma-L-glutamate ligase: DV706_06145.
Step 6: Coenzyme F420-1 <=> Coenzyme F420. Coenzyme F420-1 + GTP + L-Glutamate <=> Coenzyme F420 + GDP + Orthophosphate (R09400, EC 6.3.2.34). Catalysed by coenzyme F420-0:L-glutamate ligase / coenzyme F420-1:gamma-L-glutamate ligase: DV706_06145.

## Reaction sequence 15
Step 1: D-Gluconic acid <=> 2-Dehydro-3-deoxy-D-gluconate. D-Gluconic acid <=> 2-Dehydro-3-deoxy-D-gluconate + H2O (R01538, EC 4.2.1.140). Catalysed by gluconate/galactonate dehydratase: DV706_11035.
Step 2: 2-Dehydro-3-deoxy-D-gluconate <=> 2-Dehydro-3-deoxy-6-phospho-D-gluconate. ATP + 2-Dehydro-3-deoxy-D-gluconate <=> ADP + 2-Dehydro-3-deoxy-6-phospho-D-gluconate (R01541, EC 2.7.1.45). Catalysed by 2-dehydro-3-deoxygluconokinase: DV706_09695.
Step 3: 2-Dehydro-3-deoxy-6-phospho-D-gluconate <=> D-Glyceraldehyde 3-phosphate + Pyruvate (R05605, EC 4.1.2.14, 4.1.2.55). Catalysed by 2-dehydro-3-deoxyphosphogluconate aldolase / (4S)-4-hydroxy-2-oxoglutarate aldolase: eda (DV706_11025).
Step 4: D-Glyceraldehyde 3-phosphate <=> 3-Phospho-D-glyceroyl phosphate. Reaction R01061 (gap, DV706_07920), as in step 6 of reaction sequence 3. Alternatively: Reaction R01063 (DV706_07920), as in step 6 of reaction sequence 3.
Step 5: 3-Phospho-D-glyceroyl phosphate <=> 3-Phospho-D-glycerate. Reaction R01512 (pgk), as in step 7 of reaction sequence 3.

## Reaction sequence 16
Step 1: UDP <=> dUDP. Reaction R02018 (DV706_00045, DV706_17225, DV706_00955, DV706_16315), as in step 7 of reaction sequence 8.
Step 2: dUDP <=> dUTP. Reaction R02331 (DV706_11850), as in step 8 of reaction sequence 8.
Step 3: dUTP <=> dUMP. dUTP + H2O <=> dUMP + Diphosphate (R02100, EC 3.6.1.23). Catalysed by dUTP diphosphatase: DV706_05385.
Step 4: dUMP <=> dTMP. dUMP + 5,10-Methylenetetrahydrofolate <=> Dihydrofolate + dTMP (R02101, EC 2.1.1.45). Catalysed by thymidylate synthase: thyA (DV706_13465).
Step 5: dTMP <=> dTDP. ATP + dTMP <=> ADP + dTDP (R02094, EC 2.7.4.9). Catalysed by dTMP kinase: DV706_04160.
Step 6: dTDP <=> dTTP. ATP + dTDP <=> ADP + dTTP (R02093, EC 2.7.4.6). Catalysed by nucleoside-diphosphate kinase: DV706_11850.

## Reaction sequence 17
Step 1: Lycopene <=> Dihydroisopentenyldehydrorhodopin. Dimethylallyl diphosphate + Lycopene + H2O <=> Dihydroisopentenyldehydrorhodopin + Diphosphate (R12285, EC 2.5.1.150). Catalysed by lycopene elongase/hydratase (dihydrobisanhydrobacterioruberin-forming): DV706_10180.
Step 2: Dihydroisopentenyldehydrorhodopin <=> Isopentenyldehydrorhodopin. Dihydroisopentenyldehydrorhodopin + Acceptor <=> Isopentenyldehydrorhodopin + Reduced acceptor (R12708, EC 1.3.99.37). Catalysed by 1-hydroxy-2-isopentenylcarotenoid 3,4-desaturase: crtI (DV706_10185).
Step 3: Isopentenyldehydrorhodopin <=> Dihydrobisanhydrobacterioruberin. Dimethylallyl diphosphate + Isopentenyldehydrorhodopin + H2O <=> Dihydrobisanhydrobacterioruberin + Diphosphate (R12286, EC 2.5.1.150). Catalysed by lycopene elongase/hydratase (dihydrobisanhydrobacterioruberin-forming): DV706_10180.
Step 4: Dihydrobisanhydrobacterioruberin <=> Bisanhydrobacterioruberin. Dihydrobisanhydrobacterioruberin + Acceptor <=> Bisanhydrobacterioruberin + Reduced acceptor (R12709, EC 1.3.99.37). Catalysed by 1-hydroxy-2-isopentenylcarotenoid 3,4-desaturase: crtI.
Step 5: Bisanhydrobacterioruberin <=> Monoanhydrobacterioruberin. Monoanhydrobacterioruberin <=> Bisanhydrobacterioruberin + H2O (R12712, EC 4.2.1.161). Catalysed by bisanhydrobacterioruberin hydratase: DV706_10175.
Step 6: Monoanhydrobacterioruberin <=> Bacterioruberin. Bacterioruberin <=> Monoanhydrobacterioruberin + H2O (R12711, EC 4.2.1.161). Catalysed by bisanhydrobacterioruberin hydratase: DV706_10175.

## Reaction sequence 18
Step 1: UMP <=> UDP. ATP + UMP <=> ADP + UDP (R00158, EC 2.7.4.22). Catalysed by uridylate kinase: DV706_05040.
Step 2: UDP <=> UTP. ATP + UDP <=> ADP + UTP (R00156, EC 2.7.4.6). Catalysed by nucleoside-diphosphate kinase: DV706_11850.
Step 3: UTP <=> CTP. ATP + UTP + Ammonia <=> ADP + Orthophosphate + CTP (R00571, EC 6.3.4.2). Catalysed by CTP synthase: pyrG (DV706_03525). Alternatively: ATP + UTP + L-Glutamine + H2O <=> ADP + Orthophosphate + CTP + L-Glutamate (R00573, EC 6.3.4.2). Catalysed by CTP synthase: pyrG.
Step 4: CTP <=> CDP. ATP + CDP <=> ADP + CTP (R00570, EC 2.7.4.6). Catalysed by nucleoside-diphosphate kinase: DV706_11850.

## Reaction sequence 19
Step 1: L-Glutamate <=> LysW-L-glutamate. L-Glutamate + alpha-Aminoadipate carrier protein LysW + ATP <=> LysW-L-glutamate + ADP + Orthophosphate (R10929, EC 6.3.2.60). Catalysed by glutamate---[amino group carrier protein] ligase: lysX (DV706_07690).
Step 2: LysW-L-glutamate <=> LysW-L-glutamyl 5-phosphate. LysW-L-glutamate + ATP <=> LysW-L-glutamyl 5-phosphate + ADP (R10930, EC 2.7.2.19). Catalysed by [amino group carrier protein]-L-2-aminoadipate/L-glutamate 6-kinase: DV706_07700.
Step 3: LysW-L-glutamyl 5-phosphate <=> LysW-L-glutamate 5-semialdehyde. LysW-L-glutamyl 5-phosphate + NADPH + H+ <=> LysW-L-glutamate 5-semialdehyde + NADP+ + Orthophosphate (R10931, EC 1.2.1.106). Catalysed by [amino group carrier protein]-6-phospho-L-2-aminoadipate/5-phospho-L-glutamate reductase: DV706_07695.
Step 4: LysW-L-glutamate 5-semialdehyde <=> LysW-L-ornithine. LysW-L-glutamate 5-semialdehyde + L-Glutamate <=> LysW-L-ornithine + 2-Oxoglutarate (R10932, EC 2.6.1.-). Catalysed by [amino-group carrier protein]-gamma-(L-lysyl/L-ornithyl)-L-glutamate aminotransferase: DV706_07705.
Step 5: LysW-L-ornithine <=> L-Ornithine. LysW-L-ornithine + H2O <=> L-Ornithine + alpha-Aminoadipate carrier protein LysW (R10933, EC 3.5.1.132). Catalysed by [amino group carrier protein]-lysine/ornithine hydrolase: DV706_07710.

## Reaction sequence 20
Step 1: GTP <=> (8S)-3',8-Cyclo-7,8-dihydroguanosine 5'-triphosphate. GTP + S-Adenosyl-L-methionine + Reduced acceptor <=> (8S)-3',8-Cyclo-7,8-dihydroguanosine 5'-triphosphate + 5'-Deoxyadenosine + L-Methionine + Acceptor (R09394, EC 4.1.99.22). Catalysed by GTP 3',8-cyclase: moaA (DV706_12015).
Step 2: (8S)-3',8-Cyclo-7,8-dihydroguanosine 5'-triphosphate <=> Precursor Z. (8S)-3',8-Cyclo-7,8-dihydroguanosine 5'-triphosphate + H2O <=> Precursor Z + Diphosphate (R11372, EC 4.6.1.17). Catalysed by cyclic pyranopterin monophosphate synthase: moaC (DV706_11585).
Step 3: Precursor Z <=> Molybdopterin. Precursor Z + 2 Thiocarboxy-[sulfur-carrier protein] <=> Molybdopterin + 2 Sulfur-carrier protein (R09395, EC 2.8.1.12). Catalysed by molybdopterin synthase catalytic subunit: DV706_05030.
Step 4: Molybdopterin <=> Adenylated molybdopterin. ATP + Molybdopterin <=> Diphosphate + Adenylated molybdopterin (R09726, EC 2.7.7.75). Catalysed by molybdopterin adenylyltransferase: DV706_03505, DV706_08235.
Step 5: Adenylated molybdopterin <=> Molybdoenzyme molybdenum cofactor. Adenylated molybdopterin + Molybdate <=> Molybdoenzyme molybdenum cofactor + AMP + H2O (R09735, EC 2.10.1.1). Catalysed by molybdopterin molybdotransferase: DV706_01620, DV706_03935, DV706_03950, DV706_15650.

## Reaction sequence 21
Step 1: Pimeloyl-[acyl-carrier protein] <=> 8-Amino-7-oxononanoate. Pimeloyl-[acyl-carrier protein] + L-Alanine <=> 8-Amino-7-oxononanoate + Acyl-carrier protein + CO2 (R10124, EC 2.3.1.47). Catalysed by 8-amino-7-oxononanoate synthase: DV706_13595.
Step 2: New starting compound: Pimeloyl-CoA <=> 8-Amino-7-oxononanoate. Pimeloyl-CoA + L-Alanine <=> 8-Amino-7-oxononanoate + CoA + CO2 (R03210, EC 2.3.1.47). Catalysed by 8-amino-7-oxononanoate synthase: DV706_13595.
Step 3: 8-Amino-7-oxononanoate <=> 8-Amino-7-(carboxyamino)nonanoate. 8-Amino-7-oxononanoate + Protein lysine + CO2 <=> 8-Amino-7-(carboxyamino)nonanoate + [Protein]-(S)-2-amino-6-oxohexanoate (R12935, EC 2.6.1.121). Catalysed by 8-amino-7-oxononanoate carboxylating dehydrogenase: DV706_13590.
Step 4: 8-Amino-7-(carboxyamino)nonanoate <=> Dethiobiotin. 8-Amino-7-(carboxyamino)nonanoate + ATP <=> Dethiobiotin + ADP + Orthophosphate (R12934, EC 6.3.3.3). Catalysed by dethiobiotin synthetase: bioD (DV706_13600).
Step 5: Dethiobiotin <=> Biotin. Dethiobiotin + Sulfur donor + 2 S-Adenosyl-L-methionine + 2 e- + 2 H+ <=> Biotin + 2 L-Methionine + 2 5'-Deoxyadenosine (R01078, EC 2.8.1.6). Catalysed by biotin synthase: bioB (DV706_13585).

## Reaction sequence 22 (genes listed for only part of it)
Step 1: Glycine + NAD+ <=> ADP-5-ethyl-4-methylthiazole-2-carboxylate. NAD+ + Glycine + Hydrogen sulfide <=> Nicotinamide + ADP-5-ethyl-4-methylthiazole-2-carboxylate + 3 H2O (R12026, EC 2.4.2.59). Catalysed by sulfide-dependent adenosine diphosphate thiazole synthase: DV706_12525.
Step 2: ADP-5-ethyl-4-methylthiazole-2-carboxylate <=> 2-(2-Carboxy-4-methylthiazol-5-yl)ethyl phosphate. Reaction R10711. No gene is listed for this step.
Step 3: New starting compound: Aminoimidazole ribotide <=> 4-Amino-2-methyl-5-(phosphooxymethyl)pyrimidine. Aminoimidazole ribotide + S-Adenosyl-L-methionine <=> 4-Amino-2-methyl-5-(phosphooxymethyl)pyrimidine + 5'-Deoxyadenosine + L-Methionine + Formate + CO (R03472, EC 4.1.99.17). Catalysed by phosphomethylpyrimidine synthase: DV706_01170, DV706_16100.
Step 4: 4-Amino-2-methyl-5-(phosphooxymethyl)pyrimidine <=> 4-Amino-5-hydroxymethyl-2-methylpyrimidine diphosphate. ATP + 4-Amino-2-methyl-5-(phosphooxymethyl)pyrimidine <=> ADP + 4-Amino-5-hydroxymethyl-2-methylpyrimidine diphosphate (R04509, EC 2.7.4.7). Catalysed by hydroxymethylpyrimidine kinase / phosphomethylpyrimidine kinase / thiamine-phosphate diphosphorylase: thiD (DV706_09585).
Step 5: 4-Amino-5-hydroxymethyl-2-methylpyrimidine diphosphate + 2-(2-Carboxy-4-methylthiazol-5-yl)ethyl phosphate <=> Thiamin monophosphate. 4-Amino-5-hydroxymethyl-2-methylpyrimidine diphosphate + 2-(2-Carboxy-4-methylthiazol-5-yl)ethyl phosphate <=> Thiamin monophosphate + Diphosphate + CO2 (R10712, EC 2.5.1.3). Catalysed by thiamine-phosphate pyrophosphorylase: thiE (DV706_04770); hydroxymethylpyrimidine kinase / phosphomethylpyrimidine kinase / thiamine-phosphate diphosphorylase: thiD.
Step 6: Thiamin monophosphate <=> Thiamin diphosphate. ATP + Thiamin monophosphate <=> ADP + Thiamin diphosphate (R00617, EC 2.7.4.16). Catalysed by thiamine-monophosphate kinase: thiL (DV706_05015).

## Reaction sequence 23
Step 1: IMP <=> N6-(1,2-Dicarboxyethyl)-AMP. GTP + IMP + L-Aspartate <=> GDP + Orthophosphate + N6-(1,2-Dicarboxyethyl)-AMP (R01135, EC 6.3.4.4). Catalysed by adenylosuccinate synthase: DV706_01770, DV706_15500.
Step 2: N6-(1,2-Dicarboxyethyl)-AMP <=> AMP. N6-(1,2-Dicarboxyethyl)-AMP <=> Fumarate + AMP (R01083, EC 4.3.2.2). Catalysed by adenylosuccinate lyase: DV706_03460.
Step 3: AMP <=> ADP. ATP + AMP <=> 2 ADP (R00127, EC 2.7.4.3). Catalysed by adenylate kinase: DV706_00550, DV706_16720; adenylate kinase: DV706_14480.
Step 4: ADP <=> ATP. ATP + NDP <=> ADP + Nucleoside triphosphate (R00331, EC 2.7.4.6). Catalysed by nucleoside-diphosphate kinase: DV706_11850.

## Reaction sequence 24
Step 1: Pyruvate <=> (R)-2-Methylmalate. Acetyl-CoA + Pyruvate + H2O <=> (R)-2-Methylmalate + CoA (R07399, EC 2.3.3.21). Catalysed by (R)-citramalate synthase: DV706_11765.
Step 2: (R)-2-Methylmalate <=> 2-Methylmaleate. (R)-2-Methylmalate <=> 2-Methylmaleate + H2O (R03896, EC 4.2.1.35). Catalysed by 3-isopropylmalate/(R)-2-methylmalate dehydratase large subunit: leuC (DV706_10305); 3-isopropylmalate/(R)-2-methylmalate dehydratase small subunit: leuD (DV706_10310).
Step 3: 2-Methylmaleate <=> D-erythro-3-Methylmalate. 2-Methylmaleate + H2O <=> D-erythro-3-Methylmalate (R03898, EC 4.2.1.35). Catalysed by 3-isopropylmalate/(R)-2-methylmalate dehydratase large subunit: leuC; 3-isopropylmalate/(R)-2-methylmalate dehydratase small subunit: leuD.
Step 4: D-erythro-3-Methylmalate <=> 2-Oxobutanoate. 2-Oxobutanoate + CO2 + NADH + H+ <=> D-erythro-3-Methylmalate + NAD+ (R00994, EC 1.1.1.85). Catalysed by 3-isopropylmalate dehydrogenase: DV706_10335.

## Reaction sequence 25
Step 1: Glycine + Lipoylprotein <=> [Protein]-S8-aminomethyldihydrolipoyllysine + CO2 (R03425, EC 1.4.4.2). Catalysed by glycine cleavage system P protein (glycine dehydrogenase) subunit 1: DV706_00725, DV706_16545; glycine cleavage system P protein (glycine dehydrogenase) subunit 2: DV706_00730, DV706_16540.
Step 2: [Protein]-S8-aminomethyldihydrolipoyllysine + Tetrahydrofolate <=> Dihydrolipoylprotein + 5,10-Methylenetetrahydrofolate + Ammonia (R04125, EC 2.1.2.10). Catalysed by glycine cleavage system T protein (aminomethyltransferase): DV706_05080, gcvT (DV706_13645).
Step 3: Dihydrolipoylprotein <=> Lipoylprotein. Dihydrolipoylprotein + NAD+ <=> Lipoylprotein + NADH + H+ (R03815, EC 1.8.1.4). Catalysed by dihydrolipoyl dehydrogenase: lpdA.
Step 4: From the substrate of step 2: Glycine + Tetrahydrofolate <=> Ammonia + 5,10-Methylenetetrahydrofolate. Glycine + Tetrahydrofolate + NAD+ <=> 5,10-Methylenetetrahydrofolate + Ammonia + CO2 + NADH + H+ (R01221, EC 1.4.1.27). Catalysed by glycine cleavage system P protein (glycine dehydrogenase) subunit 1: DV706_00725, DV706_16545; glycine cleavage system P protein (glycine dehydrogenase) subunit 2: DV706_00730, DV706_16540; dihydrolipoyl dehydrogenase: lpdA; glycine cleavage system T protein (aminomethyltransferase): DV706_05080, gcvT; glycine cleavage system H protein: gcvH (DV706_13640).

## Reaction sequence 26
Step 1: 3-Methyl-2-oxobutanoic acid + Acetyl-CoA <=> alpha-Isopropylmalate. alpha-Isopropylmalate + CoA <=> Acetyl-CoA + 3-Methyl-2-oxobutanoic acid + H2O (R01213, EC 2.3.3.13). Catalysed by 2-isopropylmalate synthase: DV706_10280.
Step 2: alpha-Isopropylmalate => (2R,3S)-3-Isopropylmalate. alpha-Isopropylmalate <=> 2-Isopropylmaleate + H2O (R03968, EC 4.2.1.33). Catalysed by 3-isopropylmalate/(R)-2-methylmalate dehydratase large subunit: leuC; 3-isopropylmalate/(R)-2-methylmalate dehydratase small subunit: leuD. Then: (2R,3S)-3-Isopropylmalate <=> 2-Isopropylmaleate + H2O (R04001, EC 4.2.1.33). Catalysed by 3-isopropylmalate/(R)-2-methylmalate dehydratase large subunit: leuC; 3-isopropylmalate/(R)-2-methylmalate dehydratase small subunit: leuD.
Step 3: (2R,3S)-3-Isopropylmalate <=> 4-Methyl-2-oxopentanoate. (2R,3S)-3-Isopropylmalate + NAD+ <=> (2S)-2-Isopropyl-3-oxosuccinate + NADH + H+ (R04426, EC 1.1.1.85). Catalysed by 3-isopropylmalate dehydrogenase: DV706_10335. Then: 4-Methyl-2-oxopentanoate + CO2 <=> (2S)-2-Isopropyl-3-oxosuccinate (R01652). Non-enzymatic.

## Reaction sequence 27
Step 1: D-Fructose 6-phosphate <=> D-Glucosamine 6-phosphate. L-Glutamine + D-Fructose 6-phosphate <=> L-Glutamate + D-Glucosamine 6-phosphate (R00768, EC 2.6.1.16). Catalysed by glutamine---fructose-6-phosphate transaminase (isomerizing): glmS (DV706_00150), glmS (DV706_02510), glmS (DV706_17120), glmS (DV706_19835).
Step 2: D-Glucosamine 6-phosphate <=> alpha-D-Glucosamine 1-phosphate. alpha-D-Glucosamine 1-phosphate <=> D-Glucosamine 6-phosphate (R02060, EC 5.4.2.10). Catalysed by phosphoglucosamine mutase: glmM (DV706_01120), glmM (DV706_02405), glmM (DV706_16150).
Step 3: alpha-D-Glucosamine 1-phosphate <=> N-Acetyl-alpha-D-glucosamine 1-phosphate. Acetyl-CoA + alpha-D-Glucosamine 1-phosphate <=> CoA + N-Acetyl-alpha-D-glucosamine 1-phosphate (R05332, EC 2.3.1.157). Catalysed by UDP-N-acetylglucosamine diphosphorylase / glucose-1-phosphate thymidylyltransferase / UDP-N-acetylgalactosamine diphosphorylase / glucosamine-1-phosphate N-acetyltransferase / galactosamine-1-phosphate N-acetyltransferase: DV706_01385, DV706_15885.
Step 4: N-Acetyl-alpha-D-glucosamine 1-phosphate <=> UDP-N-acetyl-alpha-D-glucosamine. UTP + N-Acetyl-alpha-D-glucosamine 1-phosphate <=> Diphosphate + UDP-N-acetyl-alpha-D-glucosamine (R00416, EC 2.7.7.23). Catalysed by UDP-N-acetylglucosamine diphosphorylase / glucose-1-phosphate thymidylyltransferase / UDP-N-acetylgalactosamine diphosphorylase / glucosamine-1-phosphate N-acetyltransferase / galactosamine-1-phosphate N-acetyltransferase: DV706_01385, DV706_15885.

## Reaction sequence 28
Step 1: 5-(2-Hydroxyethyl)-4-methylthiazole <=> 4-Methyl-5-(2-phosphooxyethyl)thiazole. ATP + 5-(2-Hydroxyethyl)-4-methylthiazole <=> ADP + 4-Methyl-5-(2-phosphooxyethyl)thiazole (R04448, EC 2.7.1.50). Catalysed by hydroxyethylthiazole kinase: DV706_04775.
Step 2: New starting compound: 4-Amino-5-hydroxymethyl-2-methylpyrimidine <=> 4-Amino-2-methyl-5-(phosphooxymethyl)pyrimidine. ATP + 4-Amino-5-hydroxymethyl-2-methylpyrimidine <=> ADP + 4-Amino-2-methyl-5-(phosphooxymethyl)pyrimidine (R03471, EC 2.7.1.49). Catalysed by hydroxymethylpyrimidine kinase / phosphomethylpyrimidine kinase / thiamine-phosphate diphosphorylase: thiD.
Step 3: 4-Amino-2-methyl-5-(phosphooxymethyl)pyrimidine <=> 4-Amino-5-hydroxymethyl-2-methylpyrimidine diphosphate. Reaction R04509 (thiD), as in step 4 of reaction sequence 22.
Step 4: 4-Amino-5-hydroxymethyl-2-methylpyrimidine diphosphate + 4-Methyl-5-(2-phosphooxyethyl)thiazole <=> Thiamin monophosphate. 4-Amino-5-hydroxymethyl-2-methylpyrimidine diphosphate + 4-Methyl-5-(2-phosphooxyethyl)thiazole <=> Diphosphate + Thiamin monophosphate (R03223, EC 2.5.1.3). Catalysed by thiamine-phosphate pyrophosphorylase: thiE; hydroxymethylpyrimidine kinase / phosphomethylpyrimidine kinase / thiamine-phosphate diphosphorylase: thiD.

## Reaction sequence 29
Step 1: Dimethylallyl diphosphate + Isopentenyl diphosphate <=> Geranyl diphosphate. Dimethylallyl diphosphate + Isopentenyl diphosphate <=> Diphosphate + Geranyl diphosphate (R01658, EC 2.5.1.1). Catalysed by geranylgeranyl diphosphate synthase, type I: DV706_04575, DV706_11900.
Step 2: Geranyl diphosphate + Isopentenyl diphosphate <=> trans,trans-Farnesyl diphosphate. Geranyl diphosphate + Isopentenyl diphosphate <=> Diphosphate + trans,trans-Farnesyl diphosphate (R02003, EC 2.5.1.10). Catalysed by geranylgeranyl diphosphate synthase, type I: DV706_04575, DV706_11900.
Step 3: trans,trans-Farnesyl diphosphate + Isopentenyl diphosphate <=> Geranylgeranyl diphosphate. trans,trans-Farnesyl diphosphate + Isopentenyl diphosphate <=> Diphosphate + Geranylgeranyl diphosphate (R02061, EC 2.5.1.29). Catalysed by geranylgeranyl diphosphate synthase, type I: DV706_04575, DV706_11900.

## Reaction sequence 30
Step 1: L-Glutamate <=> L-Glutamyl 5-phosphate. ATP + L-Glutamate <=> ADP + L-Glutamyl 5-phosphate (R00239, EC 2.7.2.11). Catalysed by glutamate 5-kinase: proB (DV706_21300).
Step 2: L-Glutamyl 5-phosphate <=> L-Glutamate 5-semialdehyde. L-Glutamate 5-semialdehyde + Orthophosphate + NADP+ <=> L-Glutamyl 5-phosphate + NADPH + H+ (R03313, EC 1.2.1.41). Catalysed by glutamate-5-semialdehyde dehydrogenase: DV706_21305.
Step 3: L-Glutamate 5-semialdehyde <=> (S)-1-Pyrroline-5-carboxylate. L-Glutamate 5-semialdehyde <=> (S)-1-Pyrroline-5-carboxylate + H2O (R03314). Non-enzymatic.
Step 4: (S)-1-Pyrroline-5-carboxylate <=> L-Proline. L-Proline + NADP+ <=> (S)-1-Pyrroline-5-carboxylate + NADPH + H+ (R01251, EC 1.5.1.2). Catalysed by pyrroline-5-carboxylate reductase: proC (DV706_21295).

## Reaction sequence 31
Step 1: Propanoyl-CoA <=> (S)-Methylmalonyl-CoA. ATP + Propanoyl-CoA + HCO3- <=> ADP + Orthophosphate + (S)-Methylmalonyl-CoA (R01859, EC 6.4.1.3). Catalysed by acetyl-CoA/propionyl-CoA/long-chain acyl-CoA carboxylase, biotin carboxylase, biotin carboxyl carrier protein: DV706_06905, DV706_15185, DV706_20125; acetyl-CoA/propionyl-CoA carboxylase carboxyl transferase subunit: DV706_15155; acetyl-CoA/propionyl-CoA carboxylase, PccX subunit: DV706_15160.
Step 2: (S)-Methylmalonyl-CoA <=> (R)-Methylmalonyl-CoA. (R)-Methylmalonyl-CoA <=> (S)-Methylmalonyl-CoA (R02765, EC 5.1.99.1). Catalysed by methylmalonyl-CoA/ethylmalonyl-CoA epimerase: mce (DV706_14390).
Step 3: (R)-Methylmalonyl-CoA <=> Succinyl-CoA (R00833, EC 5.4.99.2). Catalysed by methylmalonyl-CoA mutase, N-terminal domain: DV706_14410, DV706_19695; methylmalonyl-CoA mutase, C-terminal domain: DV706_03060, DV706_19685.

## Reaction sequence 32
Step 1: Pyruvate + Thiamin diphosphate => 2-(alpha-Hydroxyethyl)thiamine diphosphate. Pyruvate + Thiamin diphosphate <=> 2-(alpha-Hydroxyethyl)thiamine diphosphate + CO2 (R00014, EC 1.2.4.1, 2.2.1.6). Catalysed by pyruvate dehydrogenase E1 component subunit alpha: pdhA (DV706_06285), pdhA (DV706_09860); pyruvate dehydrogenase E1 component subunit beta: DV706_06280; acetolactate synthase I/II/III large subunit: ilvB, DV706_17775; acetolactate synthase I/III small subunit: DV706_10290.
Step 2: 2-(alpha-Hydroxyethyl)thiamine diphosphate + Enzyme N6-(lipoyl)lysine <=> [Dihydrolipoyllysine-residue acetyltransferase] S-acetyldihydrolipoyllysine + Thiamin diphosphate (R03270, EC 1.2.4.1). Catalysed by pyruvate dehydrogenase E1 component subunit alpha: pdhA; pyruvate dehydrogenase E1 component subunit beta: DV706_06280.
Step 3: [Dihydrolipoyllysine-residue acetyltransferase] S-acetyldihydrolipoyllysine => Acetyl-CoA + Enzyme N6-(dihydrolipoyl)lysine. Acetyl-CoA + Enzyme N6-(dihydrolipoyl)lysine <=> CoA + [Dihydrolipoyllysine-residue acetyltransferase] S-acetyldihydrolipoyllysine (R02569, EC 2.3.1.12). Catalysed by pyruvate dehydrogenase E2 component (dihydrolipoyllysine-residue acetyltransferase): DV706_06275.
  Alternative to steps 1-3: Pyruvate <=> Acetyl-CoA. Pyruvate + CoA + NAD+ <=> Acetyl-CoA + CO2 + NADH + H+ (R00209, EC 1.2.1.104). Catalysed by pyruvate dehydrogenase E1 component subunit alpha: pdhA; pyruvate dehydrogenase E1 component subunit beta: DV706_06280; dihydrolipoyl dehydrogenase: lpdA; pyruvate dehydrogenase E2 component (dihydrolipoyllysine-residue acetyltransferase): DV706_06275. Alternatively: 2 Reduced ferredoxin + Acetyl-CoA + CO2 + 2 H+ <=> 2 Oxidized ferredoxin + Pyruvate + CoA (R01196, EC 1.2.7.1, 1.2.7.11). Catalysed by pyruvate ferredoxin oxidoreductase alpha subunit: DV706_12430; pyruvate ferredoxin oxidoreductase beta subunit: DV706_12435; 2-oxoglutarate/2-oxoacid ferredoxin oxidoreductase subunit alpha: DV706_14375; 2-oxoglutarate/2-oxoacid ferredoxin oxidoreductase subunit beta: DV706_14370.
Step 4: Enzyme N6-(dihydrolipoyl)lysine <=> Enzyme N6-(lipoyl)lysine. Reaction R07618 (lpdA), as in step 6 of reaction sequence 1.

## Reaction sequence 33
Step 1: Phosphatidylethanolamine <=> Phosphatidyl-N-methylethanolamine. S-Adenosyl-L-methionine + Phosphatidylethanolamine <=> S-Adenosyl-L-homocysteine + Phosphatidyl-N-methylethanolamine (R02056, EC 2.1.1.17). Catalysed by phosphatidylethanolamine/phosphatidyl-N-methylethanolamine N-methyltransferase: DV706_10930, DV706_12540.
Step 2: Phosphatidyl-N-methylethanolamine <=> Phosphatidyl-N-dimethylethanolamine. S-Adenosyl-L-methionine + Phosphatidyl-N-methylethanolamine <=> S-Adenosyl-L-homocysteine + Phosphatidyl-N-dimethylethanolamine (R03424, EC 2.1.1.71). Catalysed by phosphatidylethanolamine/phosphatidyl-N-methylethanolamine N-methyltransferase: DV706_10930, DV706_12540.
Step 3: Phosphatidyl-N-dimethylethanolamine <=> Phosphatidylcholine. S-Adenosyl-L-methionine + Phosphatidyl-N-dimethylethanolamine <=> S-Adenosyl-L-homocysteine + Phosphatidylcholine (R01320, EC 2.1.1.71). Catalysed by phosphatidylethanolamine/phosphatidyl-N-methylethanolamine N-methyltransferase: DV706_10930, DV706_12540.

## Reaction sequence 34
Step 1: Carbamoyl phosphate + L-Ornithine <=> L-Citrulline. Carbamoyl phosphate + L-Ornithine <=> Orthophosphate + L-Citrulline (R01398, EC 2.1.3.3). Catalysed by ornithine carbamoyltransferase: argF (DV706_07715).
Step 2: L-Citrulline + L-Aspartate <=> N-(L-Arginino)succinate. ATP + L-Citrulline + L-Aspartate <=> AMP + Diphosphate + N-(L-Arginino)succinate (R01954, EC 6.3.4.5). Catalysed by argininosuccinate synthase: DV706_07675.
Step 3: N-(L-Arginino)succinate <=> L-Arginine + Fumarate. N-(L-Arginino)succinate <=> Fumarate + L-Arginine (R01086, EC 4.3.2.1). Catalysed by argininosuccinate lyase: argH (DV706_07680).

## Reaction sequence 35
Step 1: L-Serine <=> O-Acetyl-L-serine. L-Serine + Acetyl-CoA <=> O-Acetyl-L-serine + CoA (R00586, EC 2.3.1.30). Catalysed by serine O-acetyltransferase: cysE (DV706_06695).
Step 2: O-Acetyl-L-serine + Hydrogen sulfide <=> L-Cysteine. O-Acetyl-L-serine + Hydrogen sulfide <=> L-Cysteine + Acetate (R00897, EC 2.5.1.47). Catalysed by cysteine synthase: DV706_13425.

## Reaction sequence 36 (genes listed for only part of it)
Step 1: Palmitoyl-CoA <=> trans-Hexadec-2-enoyl-CoA. Palmitoyl-CoA + FAD <=> trans-Hexadec-2-enoyl-CoA + FADH2 (R01279, EC 1.3.8.7). Catalysed by acyl-CoA dehydrogenase: DV706_00795, DV706_06910, DV706_16475, DV706_20320, DV706_21430.
Step 2: trans-Hexadec-2-enoyl-CoA <=> (S)-3-Hydroxyhexadecanoyl-CoA. Reaction R04738. No gene is listed for this step.
Step 3: (S)-3-Hydroxyhexadecanoyl-CoA <=> 3-Oxopalmitoyl-CoA. Reaction R04737. No gene is listed for this step.
Step 4: 3-Oxopalmitoyl-CoA <=> Tetradecanoyl-CoA + Acetyl-CoA. Tetradecanoyl-CoA + Acetyl-CoA <=> CoA + 3-Oxopalmitoyl-CoA (R03991, EC 2.3.1.16). Catalysed by acetyl-CoA acyltransferase: DV706_00790, DV706_08095, DV706_16480.
Step 5: Tetradecanoyl-CoA <=> trans-Tetradec-2-enoyl-CoA. Tetradecanoyl-CoA + FAD <=> trans-Tetradec-2-enoyl-CoA + FADH2 (R03990, EC 1.3.8.7). Catalysed by acyl-CoA dehydrogenase: DV706_00795, DV706_06910, DV706_16475, DV706_20320, DV706_21430.
Step 6: trans-Tetradec-2-enoyl-CoA <=> (S)-3-Hydroxytetradecanoyl-CoA. Reaction R04740. No gene is listed for this step.
Step 7: (S)-3-Hydroxytetradecanoyl-CoA <=> 3-Oxotetradecanoyl-CoA. Reaction R04739. No gene is listed for this step.
Step 8: 3-Oxotetradecanoyl-CoA <=> Lauroyl-CoA + Acetyl-CoA. Lauroyl-CoA + Acetyl-CoA <=> CoA + 3-Oxotetradecanoyl-CoA (R03858, EC 2.3.1.16). Catalysed by acetyl-CoA acyltransferase: DV706_00790, DV706_08095, DV706_16480.
Step 9: Lauroyl-CoA <=> 2-trans-Dodecenoyl-CoA. Lauroyl-CoA + FAD <=> 2-trans-Dodecenoyl-CoA + FADH2 (R03857, EC 1.3.8.7). Catalysed by acyl-CoA dehydrogenase: DV706_00795, DV706_06910, DV706_16475, DV706_20320, DV706_21430.
Step 10: 2-trans-Dodecenoyl-CoA <=> (S)-3-Hydroxydodecanoyl-CoA. Reaction R04170. No gene is listed for this step.
Step 11: (S)-3-Hydroxydodecanoyl-CoA <=> 3-Oxododecanoyl-CoA. Reaction R04741. No gene is listed for this step.
Step 12: 3-Oxododecanoyl-CoA <=> Decanoyl-CoA + Acetyl-CoA. Decanoyl-CoA + Acetyl-CoA <=> CoA + 3-Oxododecanoyl-CoA (R04742, EC 2.3.1.16). Catalysed by acetyl-CoA acyltransferase: DV706_00790, DV706_08095, DV706_16480.
Step 13: Decanoyl-CoA <=> trans-Dec-2-enoyl-CoA. Decanoyl-CoA + FAD <=> trans-Dec-2-enoyl-CoA + FADH2 (R04754, EC 1.3.8.7). Catalysed by acyl-CoA dehydrogenase: DV706_00795, DV706_06910, DV706_16475, DV706_20320, DV706_21430.
Step 14: trans-Dec-2-enoyl-CoA <=> (S)-Hydroxydecanoyl-CoA. Reaction R04744. No gene is listed for this step.
Step 15: (S)-Hydroxydecanoyl-CoA <=> 3-Oxodecanoyl-CoA. Reaction R04743. No gene is listed for this step.
Step 16: 3-Oxodecanoyl-CoA <=> Octanoyl-CoA + Acetyl-CoA. Octanoyl-CoA + Acetyl-CoA <=> CoA + 3-Oxodecanoyl-CoA (R03778, EC 2.3.1.16). Catalysed by acetyl-CoA acyltransferase: DV706_00790, DV706_08095, DV706_16480.
Step 17: Octanoyl-CoA <=> trans-Oct-2-enoyl-CoA. Octanoyl-CoA + FAD <=> trans-Oct-2-enoyl-CoA + FADH2 (R03777, EC 1.3.8.7). Catalysed by acyl-CoA dehydrogenase: DV706_00795, DV706_06910, DV706_16475, DV706_20320, DV706_21430.
Step 18: trans-Oct-2-enoyl-CoA <=> (S)-3-Hydroxyoctanoyl-CoA. Reaction R04746. No gene is listed for this step.
Step 19: (S)-3-Hydroxyoctanoyl-CoA <=> 3-Oxooctanoyl-CoA. Reaction R04745. No gene is listed for this step.
Step 20: 3-Oxooctanoyl-CoA <=> Hexanoyl-CoA + Acetyl-CoA. Hexanoyl-CoA + Acetyl-CoA <=> CoA + 3-Oxooctanoyl-CoA (R04747, EC 2.3.1.16). Catalysed by acetyl-CoA acyltransferase: DV706_00790, DV706_08095, DV706_16480.
Step 21: Hexanoyl-CoA <=> trans-Hex-2-enoyl-CoA. Hexanoyl-CoA + FAD <=> trans-Hex-2-enoyl-CoA + FADH2 (R04751, EC 1.3.8.7). Catalysed by acyl-CoA dehydrogenase: DV706_00795, DV706_06910, DV706_16475, DV706_20320, DV706_21430.
Step 22: trans-Hex-2-enoyl-CoA <=> (S)-Hydroxyhexanoyl-CoA. Reaction R04749. No gene is listed for this step.
Step 23: (S)-Hydroxyhexanoyl-CoA <=> 3-Oxohexanoyl-CoA. Reaction R04748. No gene is listed for this step.
Step 24: 3-Oxohexanoyl-CoA <=> Butanoyl-CoA + Acetyl-CoA. Acetyl-CoA + Butanoyl-CoA <=> CoA + 3-Oxohexanoyl-CoA (R01177, EC 2.3.1.16, 2.3.1.9). Catalysed by acetyl-CoA C-acetyltransferase: DV706_02030, DV706_03080, DV706_07335, DV706_15220, DV706_19395, DV706_19745, DV706_20340; acetyl-CoA acyltransferase: DV706_00790, DV706_08095, DV706_16480.
Step 25: Butanoyl-CoA <=> Crotonoyl-CoA. Butanoyl-CoA + FAD <=> FADH2 + Crotonoyl-CoA (R01175, EC 1.3.8.7). Catalysed by acyl-CoA dehydrogenase: DV706_00795, DV706_06910, DV706_16475, DV706_20320, DV706_21430.
Step 26: Crotonoyl-CoA <=> (S)-3-Hydroxybutanoyl-CoA. (S)-3-Hydroxybutanoyl-CoA <=> Crotonoyl-CoA + H2O (R03026, EC 4.2.1.150, 4.2.1.17). Catalysed by short-chain-enoyl-CoA hydratase: DV706_05415, DV706_17755, DV706_19565; enoyl-CoA hydratase / 3-hydroxyacyl-CoA dehydrogenase: DV706_03000.
Step 27: (S)-3-Hydroxybutanoyl-CoA <=> Acetoacetyl-CoA. (S)-3-Hydroxybutanoyl-CoA + NAD+ <=> Acetoacetyl-CoA + NADH + H+ (R01975, EC 1.1.1.35). Catalysed by enoyl-CoA hydratase / 3-hydroxyacyl-CoA dehydrogenase: DV706_03000.
Step 28: Acetoacetyl-CoA <=> Acetyl-CoA. Reaction R00238 (DV706_02030, DV706_03080, DV706_07335, DV706_15220, DV706_19395, DV706_19745, DV706_20340, DV706_00790, DV706_08095, DV706_16480), as in step 1 of reaction sequence 11.

## Reaction sequence 37
Step 1: Acetyl-CoA <=> Pyruvate. Reaction R01196 (DV706_12430, DV706_12435, DV706_14375, DV706_14370), as in the alternative to steps 1-3 of reaction sequence 32.
Step 2: Pyruvate <=> Phosphoenolpyruvate. ATP + Pyruvate + H2O <=> AMP + Phosphoenolpyruvate + Orthophosphate (R00199, EC 2.7.9.2). Catalysed by pyruvate, water dikinase: DV706_03360.
Step 3: Phosphoenolpyruvate <=> Oxaloacetate. Orthophosphate + Oxaloacetate <=> H2O + Phosphoenolpyruvate + CO2 (R00345, EC 4.1.1.31). Catalysed by phosphoenolpyruvate carboxylase: DV706_11790.
Step 4: Oxaloacetate <=> (S)-Malate. Reaction R00342 (DV706_06600), as in step 10 of reaction sequence 1.
Step 5: (S)-Malate <=> Fumarate. Reaction R01082 (DV706_14850), as in step 9 of reaction sequence 1.
Step 6: Fumarate <=> Succinate. Reaction R02164 (DV706_02910, DV706_02965, DV706_02915, sdhC, DV706_02920), as in step 8 of reaction sequence 1.
Step 7: Succinate <=> Succinyl-CoA. Reaction R00405 (DV706_15265, DV706_15270), as in step 7 of reaction sequence 1.
Step 8: Succinyl-CoA <=> 2-Oxoglutarate. Reaction R01197 (DV706_14375, DV706_14370), as in the alternative to steps 4-5 of reaction sequence 1.
Step 9: 2-Oxoglutarate <=> Isocitrate. Reaction R00267 (icd), as in step 3 of reaction sequence 1.
Step 10: Isocitrate <=> cis-Aconitate. Reaction R01900 (acnA), as in step 2 of reaction sequence 1.

The pathway described above: Metabolic pathways - Natronorubrum bangense
KEGG pathway nbg01100
